One subsystem of AGORA2 Vibrio parahaemolyticus SNUVpS 1, a genome-scale metabolic model of Vibrio parahaemolyticus SNUVpS 1, version 2.01: 23 reactions and 37 genes.

reaction | equation | compartment | EC | gene rule | PMID
succinate dehyrdogenase | Flavin adenine dinucleotide reduced + Ubiquinone-8 <=> Flavin adenine dinucleotide oxidized + Ubiquinol-8 | cytosol | 1.3.99.1 | ((C748_RS0121520 or C748_RS0115320) and (C748_RS0121515 or C748_RS0115325 or WP_017448745.1)) or C748_RS0115335 or C748_RS0115330 | -
3-Carboxy-1-hydroxypropyl-ThPP:lipoamide | 3-Carboxy-1-hydroxypropyl-ThPP + lipoamide <=> S-Succinyldihydrolipoamide + Thiamine diphosphate | cytosol | 1.2.4.2 | 1234128.4.3057_12.peg or 1234128.4.3058_11.peg | -
2-oxoglutarate dehydrogenase | 2-Oxoglutarate + proton + Thiamine diphosphate => 3-Carboxy-1-hydroxypropyl-ThPP + Carbon dioxide | cytosol | 1.2.4.2 | 1234128.4.3057_12.peg or 1234128.4.3058_11.peg | -
aconitase (half-reaction A, Citrate hydro-lyase) | Citrate <=> cis-Aconitate + Water | cytosol | 4.2.1.3 | C748_RS0105585 or (C748_RS0105585 and unknown gene) | -
aconitase (half-reaction B, Isocitrate hydro-lyase) | cis-Aconitate + Water <=> Isocitrate | cytosol | 4.2.1.3 | C748_RS0105585 or (unknown gene and C748_RS0105585) | -
Isocitrate Dehydrogenase (NADP) | Isocitrate + Nicotinamide adenine dinucleotide phosphate => 2-Oxoglutarate + Carbon dioxide + Nicotinamide adenine dinucleotide phosphate - reduced | cytosol | 1.1.1.42 | 1234128.4.2211_10.peg or 1234128.4.2211_10.peg | -
Isocitrate lyase | Isocitrate => glyoxylate + Succinate | cytosol | 4.1.3.1 | 1234128.4.3318_41.peg | -
succinate dehydrogenase | Flavin adenine dinucleotide oxidized + Succinate <=> Flavin adenine dinucleotide reduced + Fumarate | cytosol | 1.3.5.2 | C748_RS0115335 or C748_RS0115330 or (unknown gene and (C748_RS0115320 or C748_RS0121520) and (C748_RS0121515 or C748_RS0115325 or WP_017448745.1)) or (C748_RS0121530 or WP_005456924.1) or WP_005496469.1 or (C748_RS0121525 or WP_005381491.1) | -
fumarate reductase | Fumarate + Menaquinol 8 => Menaquinone 8 + Succinate | cytosol | 1.3.99.1 | 1234128.4.3059_23.peg or 1234128.4.3060_22.peg or 1234128.4.4270_22.peg or 1234128.4.4271_23.peg or 1234128.4.4272_24.peg or 1234128.4.4273_26.peg | -
succinate dehydrogenase (irreversible) (menaquinone8) | Menaquinone 8 + Succinate => Fumarate + Menaquinol 8 | cytosol | - | 1234128.4.3061_33.peg or 1234128.4.3062_29.peg | -
fumarate reductase | 2-Demethylmenaquinol 8 + Fumarate => 2-Demethylmenaquinone 8 + Succinate | cytosol | 1.3.99.1 | 1234128.4.3059_23.peg or 1234128.4.3060_22.peg or 1234128.4.4270_22.peg or 1234128.4.4271_23.peg or 1234128.4.4272_24.peg or 1234128.4.4273_26.peg | -
succinate dehydrogenase (irreversible) | Ubiquinone-8 + Succinate => Fumarate + Ubiquinol-8 | cytosol | 1.3.5.2 | 1234128.4.3061_33.peg or 1234128.4.3062_29.peg | -
fumarate reductase | Fumarate + Ubiquinol-8 => Ubiquinone-8 + Succinate | cytosol | 1.3.99.1 | - | -
succinyl-CoA synthetase (ADP-forming) | ATP + Coenzyme A + Succinate <=> ADP + hydrogenphosphate + Succinyl-CoA | cytosol | 6.2.1.5 | 1234128.4.3055_20.peg or 1234128.4.3056_21.peg | -
succinyl-CoA:enzyme N6-(dihydrolipoyl)lysine S-succinyltransferase, irreversible | dihydrolipoamide + Succinyl-CoA => S-Succinyldihydrolipoamide + Coenzyme A | cytosol | - | 1234128.4.3057_12.peg or 1234128.4.3058_11.peg | -
Fumarase | Fumarate + Water <=> L-malate | cytosol | 4.2.1.2 | 1234128.4.2562_34.peg or 1234128.4.4293_36.peg or 1234128.4.4302_36.peg | -
Malate Dehydrogenase | L-malate + Nicotinamide adenine dinucleotide <=> proton + Nicotinamide adenine dinucleotide - reduced + Oxaloacetate | cytosol | 1.1.1.299, 1.1.1.37 | 1234128.4.3618_38.peg | -
citrate synthase | Acetyl-CoA + Water + Oxaloacetate => Citrate + Coenzyme A + proton | cytosol | 2.3.3.1, 2.3.3.16, 2.3.3.3 | - | -
Citrate Lyase | Citrate => Acetate + Oxaloacetate | cytosol | 4.1.3.6 | - | -
ITP oxaloacetate carboxy lyase adding ITP phosphoenolpyruvate forming, irreversible | ITP(3-) + Oxaloacetate => Carbon dioxide + IDP(3-) + Phosphoenolpyruvate | cytosol | - | WP_017449077.1 or C748_RS0118790 | -
Oxaloacetate synthase, reversible | Citrate + Coenzyme A + proton <=> Acetyl-CoA + Water + Oxaloacetate | cytosol | 2.3.3.1, 2.3.3.3, 4.1.3.7 | 1234128.4.3063.peg | -
phosphoenolpyruvate carboxykinase | ATP + Oxaloacetate => ADP + Carbon dioxide + Phosphoenolpyruvate | cytosol | 4.1.1.49 | C748_RS0118525 | -
malic enzyme (NAD) | L-malate + Nicotinamide adenine dinucleotide => Carbon dioxide + Nicotinamide adenine dinucleotide - reduced + Pyruvate | cytosol | 1.1.1.38 | WP_005462599.1 or C748_RS0114515 | -

Genes: 1234128.4.3057_12.peg, 1234128.4.3058_11.peg, C748_RS0105585, 1234128.4.3059_23.peg, 1234128.4.3060_22.peg, 1234128.4.4270_22.peg, 1234128.4.4271_23.peg, 1234128.4.4272_24.peg, 1234128.4.4273_26.peg, 1234128.4.2562_34.peg, 1234128.4.4293_36.peg, 1234128.4.4302_36.peg, 1234128.4.2211_10.peg, 1234128.4.3318_41.peg, 1234128.4.3618_38.peg, WP_005462599.1, C748_RS0114515, WP_017449077.1, C748_RS0118790, 1234128.4.3063.peg, C748_RS0118525, C748_RS0115335, C748_RS0115330, C748_RS0115320, C748_RS0121520, C748_RS0121515, C748_RS0115325, WP_017448745.1, C748_RS0121530, WP_005456924.1, WP_005496469.1, C748_RS0121525, WP_005381491.1, 1234128.4.3061_33.peg, 1234128.4.3062_29.peg, 1234128.4.3055_20.peg, 1234128.4.3056_21.peg

Subsystem: Citric acid cycle